One subsystem of AGORA2 Enterococcus faecalis B3286, a genome-scale metabolic model of Enterococcus faecalis B3286, version 2.01: 11 reactions and 1 gene.

- ATP + Cobinamide + H+ <-> Adenosyl cobinamide + triphosphate(5-) in the cytosol. Cobinamide adenyltransferase (EC 2.5.1.17), no gene assigned.
- Adenosyl cobinamide + ATP -> Adenosyl cobinamide phosphate + ADP + H+ in the cytosol. Adenosyl cobinamide kinase (EC 2.7.1.156), no gene assigned.
- Adenosyl cobinamide phosphate + GTP + H+ -> Adenosine-GDP-cobinamide + Diphosphate in the cytosol. Adenosyl cobinamide phosphate guanyltransferase (EC 2.7.1.156), no gene assigned.
- Adenosine-GDP-cobinamide + N1-(alpha-D-ribosyl)-5,6-dimethylbenzimidazole -> Adenosylcobalamin + GMP + H+ in the cytosol. Adenosylcobalamin 5-phosphate synthase (EC 3.1.3.73), no gene assigned.
- 2 S-Adenosyl-L-methionine + Coproporphyrinogen III -> 2 CO2 + 2 5-Deoxyadenosine + 2 L-methionine + Protoporphyrinogen IX in the cytosol. Oxygen Independent coproporphyrinogen-III oxidase (EC 1.3.99.22), no gene assigned.
- 3 Fumarate + Protoporphyrinogen IX -> Protoporphyrin + 3 Succinate in the cytosol. protoporphyrinogen oxidase (anaerobic) (EC 1.3.3.4), no gene assigned.
- ATP + Cob(I)yrinate a,c diamide + H+ -> Adenosyl cobyrinate diamide + triphosphate(5-) in the cytosol. cob(I)yrinic acid a,c-diamide adenosyltransferase (EC 2.5.1.17), encoded by 1157397.3.1628_31.peg.
- N1-(5-Phospho-alpha-D-ribosyl)-5,6-dimethylbenzimidazole + H2O -> phosphate + N1-(alpha-D-ribosyl)-5,6-dimethylbenzimidazole in the cytosol. alpha-ribazole 5-phosphate phosphatase (EC 3.1.3.-), no gene assigned.
- 2 S-Adenosyl-L-methionine + Uroporphyrinogen III -> 2 S-Adenosyl-L-homocysteine + dihydrosirohydrochlorin + H+ in the cytosol. uroporphyrinogen methyltransferase (EC 2.1.1.107), no gene assigned.
- dihydrosirohydrochlorin + NAD+ -> H+ + NADH + sirohydrochlorin in the cytosol. sirohydrochlorin dehydrogenase (NAD) (EC 1.3.1.76, 2.1.1.107), no gene assigned.
- Fe2+ + sirohydrochlorin -> 3 H+ + Siroheme in the cytosol. sirohydrochlorin ferrochelatase (EC 2.1.1.107, 1.3.1.76, 4.99.1.4), no gene assigned.

Subsystem: Vitamin B12 metabolism